One subsystem of Path2Models BMID000000140418, a genome-scale metabolic model of Acetohalobium arabaticum (strain ATCC 49924 / DSM 5501 / Z-7288): 29 reactions and 64 genes.
The model assigns no subsystems; reactions are grouped by the KEGG pathway of their KEGG reaction, so a group may be only a fragment of its pathway. Arrows are two-way because the pipeline did not curate directions.

1. D-fructose-1,6-bisphosphate D-glyceraldehyde-3-phosphate-lyase (glycerone-phosphate-forming), EC 4.1.2.13
   D-fructofuranose 1,6-bisphosphate(4-) <=> D-glyceraldehyde 3-phosphate + glycerone phosphate  (intracellular)
   Genes: Acear_2239 or MetaCyc_GHPK_2322_MONOMER

2. ATP:glycerone phosphotransferase, EC 2.7.1.29
   H(+) + ADP + glycerone phosphate <=> ATP + glycerone  (intracellular)

3. ATP:D-fructose-6-phosphate 1-phosphotransferase, EC 2.7.1.11
   H(+) + D-fructofuranose 1,6-bisphosphate(4-) + ADP <=> ATP + beta-D-fructofuranose 6-phosphate(2-)  (intracellular)
   Genes: Acear_1861 or Acear_0687 or MetaCyc_GHPK_1943_MONOMER

4. D-Fructose-1,6-bisphosphate 1-phosphohydrolase, EC 3.1.3.11
   H2O + D-fructofuranose 1,6-bisphosphate(4-) <=> beta-D-fructofuranose 6-phosphate(2-) + phosphate  (intracellular)
   Genes: Acear_0687 or Acear_1861 or MetaCyc_GHPK_734_MONOMER

5. acetyl-CoA:phosphate acetyltransferase, EC 2.3.1.8
   CoA + acetyl phosphate(2-) <=> acetyl-CoA(4-) + phosphate  (intracellular)
   Genes: Acear_1007 or MetaCyc_GHPK_1069_MONOMER or MetaCyc_GHPK_1074_MONOMER

6. pyruvate:ferredoxin 2-oxidoreductase (CoA-acetylating), EC 1.2.7.-, 1.2.7.1
   H(+) + CO(2) + reduced ferredoxin + acetyl-CoA(4-) <=> CoA + oxidized ferredoxin + pyruvate  (intracellular)
   Genes: Acear_0034 or Acear_0035 or Acear_0036 or Acear_0037 or Acear_0640 or MetaCyc_GHPK_46_MONOMER or MetaCyc_GHPK_496_MONOMER or MetaCyc_GHPK_45_MONOMER or MetaCyc_GHPK_47_MONOMER

7. carbon-monoxide,water:ferredoxin oxidoreductase, EC 1.2.7.4
   CO(2) + reduced ferredoxin <=> oxidized ferredoxin + H2O + carbon monoxide(1+)  (intracellular)
   Genes: Acear_1304 or Acear_1305

8. carbon monoxide dehydrogenase/acetyl-CoA synthase (CODH/ACS), EC 1.2.7.4, 1.2.99.2, 2.1.1.245, 2.3.1.-, 2.3.1.169
   H(+) + acetyl-CoA(4-) + 5,6,7,8-tetrahydromethanopterin(3-) <=> CoA + 5-methyl-5,6,7,8-tetrahydromethanopterin + carbon monoxide(1+)  (intracellular)
   Genes: Acear_0457 or Acear_0459 or Acear_0983 or Acear_0984 or Acear_1300 or Acear_1303 or Acear_1826 or Acear_1304 or Acear_1305

9. ATP:pyruvate,water phosphotransferase, EC 2.7.9.2
   H2O + pyruvate + ATP <=> 2 H(+) + AMP + phosphoenolpyruvate + phosphate  (intracellular)
   Genes: Acear_1860 or MetaCyc_GHPK_735_MONOMER

10. 2-phospho-D-glycerate hydro-lyase (phosphoenolpyruvate-forming), EC 4.2.1.11
   H2O + phosphoenolpyruvate <=> 2-phospho-D-glycerate  (intracellular)
   Genes: Acear_0326 or MetaCyc_GHPK_353_MONOMER

11. 2-Phospho-D-glycerate 2,3-phosphomutase, EC 5.4.2.1, 5.4.2.4
   3-phospho-D-glycerate <=> 2-phospho-D-glycerate  (intracellular)
   Genes: Acear_0325 or MetaCyc_GHPK_352_MONOMER

12. (2R)-O-phospho-3-sulfolactate sulfo-lyase, EC 4.4.1.19
   (2R)-2-O-phosphonato-3-sulfonatolactate(4-) <=> phosphoenolpyruvate + HSO(3)(-)  (intracellular)
   Genes: Acear_1343 or MetaCyc_GHPK_1423_MONOMER

13. Acetate:CoA ligase (AMP-forming), EC 6.2.1.1
   diphosphate(3-) + AMP + acetyl-CoA(4-) <=> CoA + acetate + ATP  (intracellular)
   Genes: MetaCyc_GHPK_1972_MONOMER

14. ATP:acetate phosphotransferase, EC 2.7.2.1, 2.7.2.15
   acetyl phosphate(2-) + ADP <=> acetate + ATP  (intracellular)
   Genes: Acear_1003 or Acear_1008 or MetaCyc_GHPK_1070_MONOMER or MetaCyc_GHPK_1075_MONOMER

15. (R)-2-phospho-3-sulfolactate phosphohydrolase, EC 3.1.3.71
   (2R)-2-O-phosphonato-3-sulfonatolactate(4-) + H2O <=> (R)-3-sulfolactate + phosphate  (intracellular)
   Genes: Acear_1342 or MetaCyc_GHPK_1422_MONOMER

16. Trimethylamine methyltransferase, EC 2.1.1.247, 2.1.1.250
   methyl-CoM(1-) + dimethylaminium <=> trimethylamine + coenzyme M  (intracellular)
   Genes: Acear_0352 or Acear_0442 or Acear_0925 or Acear_0928 or Acear_1049 or Acear_1052 or Acear_1054 or Acear_1222 or Acear_1855 or Acear_1272

17. monomethylamine:5-hydroxybenzimidazolylcobamide Co-methyltransferase, EC 2.1.1.247, 2.1.1.248
   NH4(+) + methyl-CoM(1-) <=> methylammonium + coenzyme M  (intracellular)
   Genes: Acear_1719

18. S-(hydroxymethyl)glutathione synthase, EC 4.4.1.22
   formaldehyde + glutathione <=> S-(hydroxymethyl)glutathione(1-)  (intracellular)

19. O-phospho-L-serine phosphohydrolase, EC 3.1.3.2, 3.1.3.26, 3.1.3.3, 3.1.3.8
   H2O + O-phospho-L-serine <=> L-serine + phosphate  (intracellular)

20. 5,10-Methylenetetrahydrofolate:glycine hydroxymethyltransferase, EC 2.1.2.1
   (6R)-5,10-methylenetetrahydrofolate + H2O + glycine <=> L-serine + (6S)-5,6,7,8-tetrahydrofolate  (intracellular)
   Genes: Acear_2230 or MetaCyc_GHPK_2313_MONOMER

21. 5,10-methylenetetrahydromethanopterin:glycine hydroxymethyltransferase, EC 2.1.2.-, 2.1.2.1
   H2O + glycine + 5,10-methylenetetrahydromethanopterin(3-) <=> L-serine + 5,6,7,8-tetrahydromethanopterin(3-)  (intracellular)
   Genes: Acear_2230

22. L-Serine:glyoxylate aminotransferase, EC 2.6.1.45
   L-serine + glyoxylate <=> glycine + 3-hydroxypyruvate  (intracellular)
   Genes: Acear_2230

23. 3-Phosphoserine:2-oxoglutarate aminotransferase, EC 2.6.1.52
   2-oxoglutarate + O-phospho-L-serine <=> 3-phospho-hydroxypyruvate + L-glutamate  (intracellular)
   Genes: MetaCyc_GHPK_31_MONOMER

24. 3-Phospho-D-glycerate:NAD+ 2-oxidoreductase, EC 1.1.1.95
   H(+) + NADH(2-) + 3-phospho-hydroxypyruvate <=> 3-phospho-D-glycerate + NAD(+)  (intracellular)
   Genes: Acear_0027 or MetaCyc_GHPK_32_MONOMER or MetaCyc_GHPK_1917_MONOMER

25. Formate:NAD+ oxidoreductase, EC 1.2.1.2
   formate + NAD(+) <=> NADH(2-) + CO(2)  (intracellular)
   Genes: Acear_2299 or MetaCyc_GHPK_2383_MONOMER

26. formate:NADP+ oxidoreductase, EC 1.2.1.2, 1.2.1.43
   formate + NADP(+) <=> CO(2) + NADPH  (intracellular)
   Genes: Acear_2299

27. Formylmethanofuran:(acceptor) oxidoreductase, EC 1.2.99.5
   4 H(+) + methanofuranate(4-) + CO(2) + AH2 <=> N-formylmethanofuran(5-) + H2O + an oxidized electron acceptor  (intracellular)
   Genes: Acear_0784 or MetaCyc_GHPK_850_MONOMER

28. R08060, EC 1.2.99.5
   N-formylmethanofuran(5-) + H2O <=> methanofuranate(4-) + formate  (intracellular)
   Genes: Acear_0784

29. (S)-malate:NAD+ oxidoreductase, EC 1.1.1.299, 1.1.1.37, 1.1.1.38
   H(+) + NADH(2-) + oxaloacetate <=> NAD(+) + (S)-malate  (intracellular)
   Genes: MetaCyc_GHPK_322_MONOMER

Genes: Acear_2239, MetaCyc_GHPK_2322_MONOMER, Acear_0326, MetaCyc_GHPK_353_MONOMER, Acear_0325, MetaCyc_GHPK_352_MONOMER, Acear_1861, Acear_0687, MetaCyc_GHPK_1943_MONOMER, MetaCyc_GHPK_734_MONOMER, Acear_0034, Acear_0035, Acear_0036, Acear_0037, Acear_0640, MetaCyc_GHPK_46_MONOMER, MetaCyc_GHPK_496_MONOMER, MetaCyc_GHPK_45_MONOMER, MetaCyc_GHPK_47_MONOMER, Acear_0027, MetaCyc_GHPK_32_MONOMER, MetaCyc_GHPK_1917_MONOMER, Acear_2230, MetaCyc_GHPK_2313_MONOMER, Acear_1007, MetaCyc_GHPK_1069_MONOMER, MetaCyc_GHPK_1074_MONOMER, Acear_1003, Acear_1008, MetaCyc_GHPK_1070_MONOMER, MetaCyc_GHPK_1075_MONOMER, Acear_1304, Acear_1305, Acear_2299, Acear_0784, Acear_0457, Acear_0459, Acear_0983, Acear_0984, Acear_1300, Acear_1303, Acear_1826, Acear_1343, MetaCyc_GHPK_1423_MONOMER, Acear_1342, MetaCyc_GHPK_1422_MONOMER, MetaCyc_GHPK_850_MONOMER, Acear_0352, Acear_0442, Acear_0925, Acear_0928, Acear_1049, Acear_1052, Acear_1054, Acear_1222, Acear_1855, Acear_1272, Acear_1719, Acear_1860, MetaCyc_GHPK_735_MONOMER, MetaCyc_GHPK_2383_MONOMER, MetaCyc_GHPK_322_MONOMER, MetaCyc_GHPK_1972_MONOMER, MetaCyc_GHPK_31_MONOMER

Subsystem: Methane metabolism